One subsystem of AGORA2 Escherichia coli O45 H2 str 03 EN 705, a genome-scale metabolic model of Escherichia coli O45 H2 str 03 EN 705, version 2.01: 1136 reactions (part 2 of 5).

212. N-(4-Hydroxyphenyl)Propanamide Glucuronide (AM5 Glucuronide) diffusion extracellular to periplasm
   N-(4-Hydroxyphenyl)Propanamide Glucuronide (AM5 Glucuronide) [extracellular space] <-> N-(4-Hydroxyphenyl)Propanamide Glucuronide (AM5 Glucuronide) [periplasm]

213. Glucuronate transport in via proton symport N-(4-Hydroxyphenyl)Propanamide Glucuronide (AM5 Glucuronide), periplasmatic
   N-(4-Hydroxyphenyl)Propanamide Glucuronide (AM5 Glucuronide) [periplasm] + proton [periplasm] -> N-(4-Hydroxyphenyl)Propanamide Glucuronide (AM5 Glucuronide) [cytosol] + proton [cytosol]

214. beta-glucuronidase reaction product export N-(4-Hydroxyphenyl)Propanamide (AM5), periplasmatic
   N-(4-Hydroxyphenyl)Propanamide (AM5) [cytosol] -> N-(4-Hydroxyphenyl)Propanamide (AM5) [periplasm]

215. N-(4-Hydroxyphenyl)Propanamide (AM5) diffusion extracellular to periplasm
   N-(4-Hydroxyphenyl)Propanamide (AM5) [extracellular space] <-> N-(4-Hydroxyphenyl)Propanamide (AM5) [periplasm]

216. Desmethylnoralfentanil Glucuronide (AM6 Glucuronide) diffusion extracellular to periplasm
   Desmethylnoralfentanil Glucuronide (AM6 Glucuronide) [extracellular space] <-> Desmethylnoralfentanil Glucuronide (AM6 Glucuronide) [periplasm]

217. Glucuronate transport in via proton symport Desmethylnoralfentanil Glucuronide (AM6 Glucuronide), periplasmatic
   Desmethylnoralfentanil Glucuronide (AM6 Glucuronide) [periplasm] + proton [periplasm] -> Desmethylnoralfentanil Glucuronide (AM6 Glucuronide) [cytosol] + proton [cytosol]

218. beta-glucuronidase reaction product export Desmethylnoralfentanil (AM6), periplasmatic
   Desmethylnoralfentanil (AM6) [cytosol] -> Desmethylnoralfentanil (AM6) [periplasm]

219. Desmethylnoralfentanil (AM6) diffusion extracellular to periplasm
   Desmethylnoralfentanil (AM6) [extracellular space] <-> Desmethylnoralfentanil (AM6) [periplasm]

220. Carboxylamiodarone Glucuronide (M19) diffusion extracellular to periplasm
   Carboxylamiodarone Glucuronide (M19) [extracellular space] <-> Carboxylamiodarone Glucuronide (M19) [periplasm]

221. Glucuronate transport in via proton symport Carboxylamiodarone Glucuronide (M19), periplasmatic
   Carboxylamiodarone Glucuronide (M19) [periplasm] + proton [periplasm] -> Carboxylamiodarone Glucuronide (M19) [cytosol] + proton [cytosol]

222. beta-glucuronidase reaction product export Carboxylamiodarone (M12), periplasmatic
   Carboxylamiodarone (M12) [cytosol] -> Carboxylamiodarone (M12) [periplasm]

223. Carboxylamiodarone (M12) diffusion extracellular to periplasm
   Carboxylamiodarone (M12) [extracellular space] <-> Carboxylamiodarone (M12) [periplasm]

224. Amiodarone Glucuronide (M16) diffusion extracellular to periplasm
   Amiodarone Glucuronide (M16) [extracellular space] <-> Amiodarone Glucuronide (M16) [periplasm]

225. Glucuronate transport in via proton symport Amiodarone Glucuronide (M16), periplasmatic
   Amiodarone Glucuronide (M16) [periplasm] + proton [periplasm] -> Amiodarone Glucuronide (M16) [cytosol] + proton [cytosol]

226. beta-glucuronidase reaction product export Amiodarone, periplasmatic
   Amiodarone [cytosol] -> Amiodarone [periplasm]

227. Amiodarone diffusion extracellular to periplasm
   Amiodarone [extracellular space] <-> Amiodarone [periplasm]

228. Amantadine M6 Glucuronide diffusion extracellular to periplasm
   Amantadine M6 Glucuronide [extracellular space] <-> Amantadine M6 Glucuronide [periplasm]

229. Glucuronate transport in via proton symport Amantadine M6 Glucuronide, periplasmatic
   Amantadine M6 Glucuronide [periplasm] + proton [periplasm] -> Amantadine M6 Glucuronide [cytosol] + proton [cytosol]

230. beta-glucuronidase reaction product export Oxidation Product Of M3 M6, periplasmatic
   Oxidation Product Of M3 M6 [cytosol] -> Oxidation Product Of M3 M6 [periplasm]

231. Oxidation Product Of M3 M6 diffusion extracellular to periplasm
   Oxidation Product Of M3 M6 [extracellular space] <-> Oxidation Product Of M3 M6 [periplasm]

232. 4-Aminobenzoylglycine Glucuronide diffusion extracellular to periplasm
   4-Aminobenzoylglycine Glucuronide [extracellular space] <-> 4-Aminobenzoylglycine Glucuronide [periplasm]

233. Glucuronate transport in via proton symport 4-Aminobenzoylglycine Glucuronide, periplasmatic
   4-Aminobenzoylglycine Glucuronide [periplasm] + proton [periplasm] -> 4-Aminobenzoylglycine Glucuronide [cytosol] + proton [cytosol]

234. beta-glucuronidase reaction product export 4-Aminobenzoylglycine, periplasmatic
   4-Aminobenzoylglycine [cytosol] -> 4-Aminobenzoylglycine [periplasm]

235. 4-Aminobenzoylglycine diffusion extracellular to periplasm
   4-Aminobenzoylglycine [extracellular space] <-> 4-Aminobenzoylglycine [periplasm]

236. 7-Amino Nitrozepam diffusion extracellular to periplasm
   7-Amino Nitrozepam [extracellular space] <-> 7-Amino Nitrozepam [periplasm]

237. L-arabinose diffusion extracellular to periplasm
   L-arabinose [extracellular space] <-> L-arabinose [periplasm]

238. L-arabinose transport via ABC system, periplasmatic, EC 3.6.3.17
   L-arabinose [periplasm] + ATP [cytosol] + Water [cytosol] -> ADP [cytosol] + L-arabinose [cytosol] + proton [cytosol] + hydrogenphosphate [cytosol]

239. Arbutin diffusion extracellular to periplasm
   Arbutin [extracellular space] <-> Arbutin [periplasm]

240. arbutin transport via PEP:Pyr PTS, periplasmatic
   Arbutin [periplasm] + Phosphoenolpyruvate [cytosol] -> Arbutin 6-phosphate [cytosol] + Pyruvate [cytosol]

241. L-arginine diffusion extracellular to periplasm
   L-arginine [extracellular space] <-> L-arginine [periplasm]

242. Y+Lat2 Utilized Transport, periplasmatic
   L-arginine [periplasm] + Ornithine [cytosol] <-> L-arginine [cytosol] + Ornithine [periplasm]

243. ornithine transport via ABC system, periplasmatic, EC 3.6.3.21
   ATP [cytosol] + Water [cytosol] + Ornithine [periplasm] -> ADP [cytosol] + proton [cytosol] + Ornithine [cytosol] + hydrogenphosphate [cytosol]

244. putrescine/ornithine antiporter, periplasmatic
   Ornithine [cytosol] + Putrescine [periplasm] <-> Ornithine [periplasm] + Putrescine [cytosol]

245. Ornithine diffusion extracellular to periplasm
   Ornithine [extracellular space] <-> Ornithine [periplasm]

246. putrescine excretion (cytosol to extracellular), periplasmatic
   Putrescine [cytosol] -> Putrescine [periplasm]

247. Putrescine-ABC transport, periplasmatic, EC 3.6.3.31
   ATP [cytosol] + Water [cytosol] + Putrescine [periplasm] -> ADP [cytosol] + proton [cytosol] + hydrogenphosphate [cytosol] + Putrescine [cytosol]

248. putrescine transport in via proton symport, periplasmatic
   proton [periplasm] + Putrescine [periplasm] -> proton [cytosol] + Putrescine [cytosol]

249. Putrescine diffusion extracellular to periplasm
   Putrescine [extracellular space] <-> Putrescine [periplasm]

250. L-asparagine diffusion extracellular to periplasm
   L-asparagine [extracellular space] <-> L-asparagine [periplasm]

251. L-asparagine reversible transport via proton symport, periplasmatic
   L-asparagine [periplasm] + proton [periplasm] <-> L-asparagine [cytosol] + proton [cytosol]

252. arsenite diffusion extracellular to periplasm
   arsenite [extracellular space] <-> arsenite [periplasm]

253. arsenite transport via diffusion, periplasmatic
   arsenite [periplasm] <-> arsenite [cytosol]

254. arsenate diffusion extracellular to periplasm
   arsenate [extracellular space] <-> arsenate [periplasm]

255. Arsenate transport via permease, periplasmatic
   arsenate [periplasm] <-> arsenate [cytosol]

256. L-aspartate diffusion extracellular to periplasm
   L-aspartate [extracellular space] <-> L-aspartate [periplasm]

257. L-aspartate transport via ABC system, periplasmatic, EC 3.6.3.21
   L-aspartate [periplasm] + ATP [cytosol] + Water [cytosol] -> ADP [cytosol] + L-aspartate [cytosol] + proton [cytosol] + hydrogenphosphate [cytosol]

258. Aspartate transport via proton symport (2 H) irreversible, periplasmatic
   L-aspartate [periplasm] + 2 proton [periplasm] -> L-aspartate [cytosol] + 2 proton [cytosol]

259. L-asparate transport via proton symport (3 H), periplasmatic
   L-aspartate [periplasm] + 3 proton [periplasm] -> L-aspartate [cytosol] + 3 proton [cytosol]

260. beta-glucuronidase reaction product export atorvastatin-acid, periplasmatic
   atorvastatin-acid [cytosol] -> atorvastatin-acid [periplasm]

261. atorvastatin-acid diffusion extracellular to periplasm
   atorvastatin-acid [extracellular space] <-> atorvastatin-acid [periplasm]

262. atorvastatin-acyl-glucuronide / G2 diffusion extracellular to periplasm
   atorvastatin-acyl-glucuronide / G2 [extracellular space] <-> atorvastatin-acyl-glucuronide / G2 [periplasm]

263. Glucuronate transport in via proton symport atorvastatin-acyl-glucuronide / G2, periplasmatic
   atorvastatin-acyl-glucuronide / G2 [periplasm] + proton [periplasm] -> atorvastatin-acyl-glucuronide / G2 [cytosol] + proton [cytosol]

264. atorvastatin-ether-glucuronide -G1 diffusion extracellular to periplasm
   atorvastatin-ether-glucuronide -G1 [extracellular space] <-> atorvastatin-ether-glucuronide -G1 [periplasm]

265. Glucuronate transport in via proton symport atorvastatin-ether-glucuronide -G1, periplasmatic
   atorvastatin-ether-glucuronide -G1 [periplasm] + proton [periplasm] -> atorvastatin-ether-glucuronide -G1 [cytosol] + proton [cytosol]

266. atorvastatin-lactone-ether-glucuronide / G3 diffusion extracellular to periplasm
   atorvastatin-lactone-ether-glucuronide / G3 [extracellular space] <-> atorvastatin-lactone-ether-glucuronide / G3 [periplasm]

267. Glucuronate transport in via proton symport atorvastatin-lactone-ether-glucuronide / G3, periplasmatic
   atorvastatin-lactone-ether-glucuronide / G3 [periplasm] + proton [periplasm] -> atorvastatin-lactone-ether-glucuronide / G3 [cytosol] + proton [cytosol]

268. beta-glucuronidase reaction product export atorvastatin-lactone, periplasmatic
   atorvastatin-lactone [cytosol] -> atorvastatin-lactone [periplasm]

269. atorvastatin-lactone diffusion extracellular to periplasm
   atorvastatin-lactone [extracellular space] <-> atorvastatin-lactone [periplasm]

270. Bis-(P-Hydroxy-Phenyl)-Pyridyl-2-Methane Glucuronide diffusion extracellular to periplasm
   Bis-(P-Hydroxy-Phenyl)-Pyridyl-2-Methane Glucuronide [extracellular space] <-> Bis-(P-Hydroxy-Phenyl)-Pyridyl-2-Methane Glucuronide [periplasm]

271. Glucuronate transport in via proton symport Bis-(P-Hydroxy-Phenyl)-Pyridyl-2-Methane Glucuronide, periplasmatic
   Bis-(P-Hydroxy-Phenyl)-Pyridyl-2-Methane Glucuronide [periplasm] + proton [periplasm] -> Bis-(P-Hydroxy-Phenyl)-Pyridyl-2-Methane Glucuronide [cytosol] + proton [cytosol]

272. beta-glucuronidase reaction product export (Bis-(P-Hydroxyphenyl)-Pyridyl-2-Methane, periplasmatic
   (Bis-(P-Hydroxyphenyl)-Pyridyl-2-Methane [cytosol] -> (Bis-(P-Hydroxyphenyl)-Pyridyl-2-Methane [periplasm]

273. (Bis-(P-Hydroxyphenyl)-Pyridyl-2-Methane diffusion extracellular to periplasm
   (Bis-(P-Hydroxyphenyl)-Pyridyl-2-Methane [extracellular space] <-> (Bis-(P-Hydroxyphenyl)-Pyridyl-2-Methane [periplasm]

274. beta-glucuronidase reaction product export BILR 355, periplasmatic
   BILR 355 [cytosol] -> BILR 355 [periplasm]

275. BILR 355 diffusion extracellular to periplasm
   BILR 355 [extracellular space] <-> BILR 355 [periplasm]

276. BILR M10 diffusion extracellular to periplasm
   BILR M10 [extracellular space] <-> BILR M10 [periplasm]

277. Glucuronate transport in via proton symport BILR M10, periplasmatic
   BILR M10 [periplasm] + proton [periplasm] -> BILR M10 [cytosol] + proton [cytosol]

278. BILR M12 diffusion extracellular to periplasm
   BILR M12 [extracellular space] <-> BILR M12 [periplasm]

279. Glucuronate transport in via proton symport BILR M12, periplasmatic
   BILR M12 [periplasm] + proton [periplasm] -> BILR M12 [cytosol] + proton [cytosol]

280. beta-glucuronidase reaction product export BILR M14, periplasmatic
   BILR M14 [cytosol] -> BILR M14 [periplasm]

281. BILR M14 diffusion extracellular to periplasm
   BILR M14 [extracellular space] <-> BILR M14 [periplasm]

282. BILR M15 diffusion extracellular to periplasm
   BILR M15 [extracellular space] <-> BILR M15 [periplasm]

283. Glucuronate transport in via proton symport BILR M15, periplasmatic
   BILR M15 [periplasm] + proton [periplasm] -> BILR M15 [cytosol] + proton [cytosol]

284. BILR M16 diffusion extracellular to periplasm
   BILR M16 [extracellular space] <-> BILR M16 [periplasm]

285. Glucuronate transport in via proton symport BILR M16, periplasmatic
   BILR M16 [periplasm] + proton [periplasm] -> BILR M16 [cytosol] + proton [cytosol]

286. beta-glucuronidase reaction product export BILR M7, periplasmatic
   BILR M7 [cytosol] -> BILR M7 [periplasm]

287. BILR M7 diffusion extracellular to periplasm
   BILR M7 [extracellular space] <-> BILR M7 [periplasm]

288. Bosentan Glucuronide diffusion extracellular to periplasm
   Bosentan Glucuronide [extracellular space] <-> Bosentan Glucuronide [periplasm]

289. Glucuronate transport in via proton symport Bosentan Glucuronide, periplasmatic
   Bosentan Glucuronide [periplasm] + proton [periplasm] -> Bosentan Glucuronide [cytosol] + proton [cytosol]

290. beta-glucuronidase reaction product export Bosentan, periplasmatic
   Bosentan [cytosol] -> Bosentan [periplasm]

291. Bosentan diffusion extracellular to periplasm
   Bosentan [extracellular space] <-> Bosentan [periplasm]

292. Biotin diffusion extracellular to periplasm
   Biotin [extracellular space] <-> Biotin [periplasm]

293. Biotin uptake via permease (reversible), periplasmatic
   Biotin [periplasm] <-> Biotin [cytosol]

294. butanesulfonate diffusion extracellular to periplasm
   butanesulfonate [extracellular space] <-> butanesulfonate [periplasm]

295. butanesulfonate transport via ABC system, periplasmatic
   ATP [cytosol] + butanesulfonate [periplasm] + Water [cytosol] -> ADP [cytosol] + butanesulfonate [cytosol] + proton [cytosol] + hydrogenphosphate [cytosol]

296. Benzamide transport via proton symport, periplasm
   Benzamide [periplasm] + proton [periplasm] <-> Benzamide [cytosol] + proton [cytosol]

297. Benzoic Acid Glucuronide diffusion extracellular to periplasm
   Benzoic Acid Glucuronide [extracellular space] <-> Benzoic Acid Glucuronide [periplasm]

298. Glucuronate transport in via proton symport Benzoic Acid Glucuronide, periplasmatic
   Benzoic Acid Glucuronide [periplasm] + proton [periplasm] -> Benzoic Acid Glucuronide [cytosol] + proton [cytosol]

299. beta-glucuronidase reaction product export Benzoate, periplasmatic
   benzoate [cytosol] -> benzoate [periplasm]

300. benzoate diffusion extracellular to periplasm
   benzoate [extracellular space] <-> benzoate [periplasm]

301. chenodeoxycholate diffusion extracellular to periplasm
   chenodeoxycholate [extracellular space] <-> chenodeoxycholate [periplasm]

302. Bile acid transport, chenodeoxycholate, periplasmatic
   chenodeoxycholate [periplasm] + proton [periplasm] <-> chenodeoxycholate [cytosol] + proton [cytosol]

303. calcium(2+) diffusion extracellular to periplasm, EC 3.6.3.8
   calcium(2+) [extracellular space] <-> calcium(2+) [periplasm]

304. Calcium transport via proton antiport, irreversible, periplasmatic
   calcium(2+) [periplasm] + proton [cytosol] -> calcium(2+) [cytosol] + proton [periplasm]

305. S-carboxy ibuprofen glucuronide diffusion extracellular to periplasm
   S-carboxy ibuprofen glucuronide [extracellular space] <-> S-carboxy ibuprofen glucuronide [periplasm]

306. Glucuronate transport in via proton symport (in),S-carboxy ibuprofen glucuronide, periplasmatic
   S-carboxy ibuprofen glucuronide [periplasm] + proton [periplasm] -> S-carboxy ibuprofen glucuronide [cytosol] + proton [cytosol]

307. beta-glucuronidase reaction product export,S-carboxy ibuprofen, periplasmatic
   S-carboxy ibuprofen [cytosol] -> S-carboxy ibuprofen [periplasm]

308. S-carboxy ibuprofen diffusion extracellular to periplasm
   S-carboxy ibuprofen [extracellular space] <-> S-carboxy ibuprofen [periplasm]

309. Cob(I)alamin diffusion extracellular to periplasm
   Cob(I)alamin [extracellular space] <-> Cob(I)alamin [periplasm]

310. Cob(1)alamin transport via ABC system, periplasmatic, EC 3.6.3.33
   ATP [cytosol] + Cob(I)alamin [periplasm] + Water [cytosol] -> ADP [cytosol] + Cob(I)alamin [cytosol] + proton [cytosol] + hydrogenphosphate [cytosol]

311. Cobalamin secretion, periplasmatic
   Cob(I)alamin [cytosol] -> Cob(I)alamin [periplasm]

312. Cob(II)alamin diffusion extracellular to periplasm
   Cob(II)alamin [extracellular space] <-> Cob(II)alamin [periplasm]

313. Cob(II)alamin transport via ABC system, periplasmatic
   ATP [cytosol] + Cob(II)alamin [periplasm] + Water [cytosol] -> ADP [cytosol] + Cob(II)alamin [cytosol] + proton [cytosol] + hydrogenphosphate [cytosol]

314. Carbamazepine Glucuronide diffusion extracellular to periplasm
   Carbamazepine Glucuronide [extracellular space] <-> Carbamazepine Glucuronide [periplasm]

315. Glucuronate transport in via proton symport Carbamazepine Glucuronide, periplasmatic
   Carbamazepine Glucuronide [periplasm] + proton [periplasm] -> Carbamazepine Glucuronide [cytosol] + proton [cytosol]

316. beta-glucuronidase reaction product export Carbamazepine, periplasmatic
   Carbamazepine [cytosol] -> Carbamazepine [periplasm]

317. Carbamazepine diffusion extracellular to periplasm
   Carbamazepine [extracellular space] <-> Carbamazepine [periplasm]

318. cadmium transport out via ABC system, periplasmatic
   ATP [cytosol] + Cadmium [cytosol] + Water [cytosol] -> ADP [cytosol] + Cadmium [periplasm] + proton [cytosol] + hydrogenphosphate [cytosol]

319. Cadmium diffusion extracellular to periplasm
   Cadmium [extracellular space] <-> Cadmium [periplasm]

320. CD6168 Glucuronide diffusion extracellular to periplasm
   CD6168 Glucuronide [extracellular space] <-> CD6168 Glucuronide [periplasm]

321. Glucuronate transport in via proton symport CD6168 Glucuronide, periplasmatic
   CD6168 Glucuronide [periplasm] + proton [periplasm] -> CD6168 Glucuronide [cytosol] + proton [cytosol]

322. beta-glucuronidase reaction product export CD6168, periplasmatic
   CD6168 [cytosol] -> CD6168 [periplasm]

323. CD6168 diffusion extracellular to periplasm
   CD6168 [extracellular space] <-> CD6168 [periplasm]

324. cellobiose diffusion extracellular to periplasm
   cellobiose [extracellular space] <-> cellobiose [periplasm]

325. cellobiose transport via PEPPyr PTS, periplasmatic
   cellobiose [periplasm] + Phosphoenolpyruvate [cytosol] -> 6-Phospho-beta-D-glucosyl-(1,4)-D-glucose [cytosol] + Pyruvate [cytosol]

326. L-cysteinylglycine diffusion extracellular to periplasm
   L-cysteinylglycine [extracellular space] <-> L-cysteinylglycine [periplasm]

327. L-cysteinylglycine transport via ABC system, periplasmatic
   ATP [cytosol] + L-cysteinylglycine [periplasm] + Water [cytosol] -> ADP [cytosol] + L-cysteinylglycine [cytosol] + proton [cytosol] + hydrogenphosphate [cytosol]

328. Chloramphenicol 3-Glucuronide diffusion extracellular to periplasm
   Chloramphenicol 3-Glucuronide [extracellular space] <-> Chloramphenicol 3-Glucuronide [periplasm]

329. Glucuronate transport in via proton symport Chloramphenicol 3-Glucuronide, periplasmatic
   Chloramphenicol 3-Glucuronide [periplasm] + proton [periplasm] -> Chloramphenicol 3-Glucuronide [cytosol] + proton [cytosol]

330. beta-glucuronidase reaction product export Chloramphenicol, periplasmatic
   Chloramphenicol [cytosol] -> Chloramphenicol [periplasm]

331. Chloramphenicol diffusion extracellular to periplasm
   Chloramphenicol [extracellular space] <-> Chloramphenicol [periplasm]

332. Cholate diffusion extracellular to periplasm
   Cholate [extracellular space] <-> Cholate [periplasm]

333. Bile acid transport, cholate, periplasmatic
   Cholate [periplasm] + proton [periplasm] <-> Cholate [cytosol] + proton [cytosol]

334. Choline diffusion extracellular to periplasm
   Choline [extracellular space] <-> Choline [periplasm]

335. choline transport via proton symport, reversible, periplasmatic
   Choline [periplasm] + proton [periplasm] <-> Choline [cytosol] + proton [cytosol]

336. Citrate diffusion extracellular to periplasm
   Citrate [extracellular space] <-> Citrate [periplasm]

337. Citrate transport via succinate antiport, periplasmatic
   Citrate [periplasm] + Succinate [cytosol] <-> Citrate [cytosol] + Succinate [periplasm]

338. succinate transport via proton symport (2 H), periplasmatic
   2 proton [periplasm] + Succinate [periplasm] -> 2 proton [cytosol] + Succinate [cytosol]

339. Succinate transport via diffusion, periplasmatic
   Succinate [cytosol] <-> Succinate [periplasm]

340. Succintate transport via proton symport (3 H), periplasmatic
   3 proton [periplasm] + Succinate [periplasm] -> 3 proton [cytosol] + Succinate [cytosol]

341. Succinate diffusion extracellular to periplasm
   Succinate [extracellular space] <-> Succinate [periplasm]

342. Carboxycelecoxib Glucuronide diffusion extracellular to periplasm
   Carboxycelecoxib Glucuronide [extracellular space] <-> Carboxycelecoxib Glucuronide [periplasm]

343. Glucuronate transport in via proton symport Carboxycelecoxib Glucuronide, periplasmatic
   Carboxycelecoxib Glucuronide [periplasm] + proton [periplasm] -> Carboxycelecoxib Glucuronide [cytosol] + proton [cytosol]

344. beta-glucuronidase reaction product export Carboxycelecoxib, periplasmatic
   Carboxycelecoxib [cytosol] -> Carboxycelecoxib [periplasm]

345. Carboxycelecoxib diffusion extracellular to periplasm
   Carboxycelecoxib [extracellular space] <-> Carboxycelecoxib [periplasm]

346. Celecoxib Glucuronide diffusion extracellular to periplasm
   Celecoxib Glucuronide [extracellular space] <-> Celecoxib Glucuronide [periplasm]

347. Glucuronate transport in via proton symport Celecoxib Glucuronide, periplasmatic
   Celecoxib Glucuronide [periplasm] + proton [periplasm] -> Celecoxib Glucuronide [cytosol] + proton [cytosol]

348. beta-glucuronidase reaction product export Celecoxib, periplasmatic
   Celecoxib [cytosol] -> Celecoxib [periplasm]

349. Celecoxib diffusion extracellular to periplasm
   Celecoxib [extracellular space] <-> Celecoxib [periplasm]

350. beta-glucuronidase reaction product export Clopidogrel Carboxylic Acid, periplasmatic
   Clopidogrel Carboxylic Acid [cytosol] -> Clopidogrel Carboxylic Acid [periplasm]

351. Clopidogrel Carboxylic Acid diffusion extracellular to periplasm
   Clopidogrel Carboxylic Acid [extracellular space] <-> Clopidogrel Carboxylic Acid [periplasm]

352. Clopidogrel Acyl-Beta-D-Glucuronide diffusion extracellular to periplasm
   Clopidogrel Acyl-Beta-D-Glucuronide [extracellular space] <-> Clopidogrel Acyl-Beta-D-Glucuronide [periplasm]

353. Glucuronate transport in via proton symport Clopidogrel Acyl-Beta-D-Glucuronide, periplasmatic
   Clopidogrel Acyl-Beta-D-Glucuronide [periplasm] + proton [periplasm] -> Clopidogrel Acyl-Beta-D-Glucuronide [cytosol] + proton [cytosol]

354. Chloride diffusion extracellular to periplasm
   Chloride [extracellular space] <-> Chloride [periplasm]

355. Major Facilitator(MFS) TCDB:2.A.1.14.6, periplasmatic
   Chloride [periplasm] <-> Chloride [cytosol]

356. carbon dioxide diffusion extracellular to periplasm
   Carbon dioxide [extracellular space] <-> Carbon dioxide [periplasm]

357. CO2 Transporter via Diffusion, periplasmatic
   Carbon dioxide [periplasm] <-> Carbon dioxide [cytosol]

358. Co2+ diffusion extracellular to periplasm
   Co2+ [extracellular space] <-> Co2+ [periplasm]

359. cobalt transport in/out via permease (no H+), periplasmatic
   Co2+ [cytosol] <-> Co2+ [periplasm]

360. L-Carnitine diffusion extracellular to periplasm
   L-Carnitine [extracellular space] <-> L-Carnitine [periplasm]

361. Carnitine/butyrobetaine antiporter, periplasmatic
   L-Carnitine [periplasm] + gamma-butyrobetaine [cytosol] <-> L-Carnitine [cytosol] + gamma-butyrobetaine [periplasm]

362. gamma-butyrobetaine diffusion extracellular to periplasm
   gamma-butyrobetaine [extracellular space] <-> gamma-butyrobetaine [periplasm]

363. beta-glucuronidase reaction product export cerivastatin-M1, periplasmatic
   cerivastatin-M1 [cytosol] -> cerivastatin-M1 [periplasm]

364. cerivastatin-M1 diffusion extracellular to periplasm
   cerivastatin-M1 [extracellular space] <-> cerivastatin-M1 [periplasm]

365. beta-glucuronidase reaction product export cerivastatin-M23, periplasmatic
   cerivastatin-M23 [cytosol] -> cerivastatin-M23 [periplasm]

366. cerivastatin-M23 diffusion extracellular to periplasm
   cerivastatin-M23 [extracellular space] <-> cerivastatin-M23 [periplasm]

367. cytosine diffusion extracellular to periplasm
   cytosine [extracellular space] <-> cytosine [periplasm]

368. cytosine transport in via proton symport, periplasmatic
   cytosine [periplasm] + proton [periplasm] -> cytosine [cytosol] + proton [cytosol]

369. crotonobetaine diffusion extracellular to periplasm
   crotonobetaine [extracellular space] <-> crotonobetaine [periplasm]

370. Crotonobetaine transport, periplasmatic
   crotonobetaine [cytosol] -> crotonobetaine [periplasm]

371. Cu2+ diffusion extracellular to periplasm
   Cu2+ [extracellular space] <-> Cu2+ [periplasm]

372. Copper transport via ABC system, periplasmatic
   ATP [cytosol] + Cu2+ [periplasm] + Water [cytosol] -> ADP [cytosol] + Cu2+ [cytosol] + proton [cytosol] + hydrogenphosphate [cytosol]

373. Copper export via ATPase, periplasmatic
   ATP [cytosol] + Cu2+ [cytosol] + Water [cytosol] -> ADP [cytosol] + Cu2+ [periplasm] + proton [cytosol] + hydrogenphosphate [cytosol]

374. cerivastatin-M1-glucuronide diffusion extracellular to periplasm
   cerivastatin-M1-glucuronide [extracellular space] <-> cerivastatin-M1-glucuronide [periplasm]

375. Glucuronate transport in via proton symport cerivastatin-M1-glucuronide, periplasmatic
   cerivastatin-M1-glucuronide [periplasm] + proton [periplasm] -> cerivastatin-M1-glucuronide [cytosol] + proton [cytosol]

376. cerivastatin-M23-glucuronide diffusion extracellular to periplasm
   cerivastatin-M23-glucuronide [extracellular space] <-> cerivastatin-M23-glucuronide [periplasm]

377. Glucuronate transport in via proton symport cerivastatin-M23-glucuronide, periplasmatic
   cerivastatin-M23-glucuronide [periplasm] + proton [periplasm] -> cerivastatin-M23-glucuronide [cytosol] + proton [cytosol]

378. Cyanate diffusion extracellular to periplasm
   Cyanate [extracellular space] <-> Cyanate [periplasm]

379. Cyanate transport via proton symport, periplasmatic
   Cyanate [periplasm] + proton [periplasm] -> Cyanate [cytosol] + proton [cytosol]

380. Cytidine diffusion extracellular to periplasm
   Cytidine [extracellular space] <-> Cytidine [periplasm]

381. cytidine transport in via proton symport, periplasmatic
   Cytidine [periplasm] + proton [periplasm] -> Cytidine [cytosol] + proton [cytosol]

382. Cytidine Transport in via Sodium Symport, periplasmatic
   Cytidine [periplasm] + Sodium [periplasm] -> Cytidine [cytosol] + Sodium [cytosol]

383. Clonazepam diffusion extracellular to periplasm
   Clonazepam [extracellular space] <-> Clonazepam [periplasm]

384. Deaminated Amiodarone Glucuronide (M14) diffusion extracellular to periplasm
   Deaminated Amiodarone Glucuronide (M14) [extracellular space] <-> Deaminated Amiodarone Glucuronide (M14) [periplasm]

385. Glucuronate transport in via proton symport Deaminated Amiodarone Glucuronide (M14), periplasmatic
   Deaminated Amiodarone Glucuronide (M14) [periplasm] + proton [periplasm] -> Deaminated Amiodarone Glucuronide (M14) [cytosol] + proton [cytosol]

386. beta-glucuronidase reaction product export Deaminated Amiodarone (M5), periplasmatic
   Deaminated Amiodarone (M5) [cytosol] -> Deaminated Amiodarone (M5) [periplasm]

387. Deaminated Amiodarone (M5) diffusion extracellular to periplasm
   Deaminated Amiodarone (M5) [extracellular space] <-> Deaminated Amiodarone (M5) [periplasm]

388. 2-deoxyadenosine diffusion extracellular to periplasm
   2-deoxyadenosine [extracellular space] <-> 2-deoxyadenosine [periplasm]

389. deoxyadenosine transport in via proton symport reversible, periplasmatic
   2-deoxyadenosine [periplasm] + proton [periplasm] <-> 2-deoxyadenosine [cytosol] + proton [cytosol]

390. Diclofenac Acyl Glucuronide diffusion extracellular to periplasm
   Diclofenac Acyl Glucuronide [extracellular space] <-> Diclofenac Acyl Glucuronide [periplasm]

391. Glucuronate transport in via proton symport Diclofenac Acyl Glucuronide, periplasmatic
   Diclofenac Acyl Glucuronide [periplasm] + proton [periplasm] -> Diclofenac Acyl Glucuronide [cytosol] + proton [cytosol]

392. beta-glucuronidase reaction product export Diclofenac, periplasmatic
   Diclofenac [cytosol] -> Diclofenac [periplasm]

393. Diclofenac diffusion extracellular to periplasm
   Diclofenac [extracellular space] <-> Diclofenac [periplasm]

394. Deoxycytidine diffusion extracellular to periplasm
   Deoxycytidine [extracellular space] <-> Deoxycytidine [periplasm]

395. deoxycytidine transport in via proton symport reversible, periplasmatic
   Deoxycytidine [periplasm] + proton [periplasm] <-> Deoxycytidine [cytosol] + proton [cytosol]

396. Di-N-Desethylamiodarone Glucuronide Conjugate (DDEA_Glc)  diffusion extracellular to periplasm
   Di-N-Desethylamiodarone Glucuronide Conjugate (DDEA_Glc) [extracellular space] <-> Di-N-Desethylamiodarone Glucuronide Conjugate (DDEA_Glc) [periplasm]

397. Glucuronate transport in via proton symport Di-N-Desethylamiodarone Glucuronide Conjugate (DDEA_Glc), periplasmatic
   Di-N-Desethylamiodarone Glucuronide Conjugate (DDEA_Glc) [periplasm] + proton [periplasm] -> Di-N-Desethylamiodarone Glucuronide Conjugate (DDEA_Glc) [cytosol] + proton [cytosol]

398. beta-glucuronidase reaction product export Di-N-Desethylamiodarone (DDEA), periplasmatic
   Di-N-Desethylamiodarone (DDEA) [cytosol] -> Di-N-Desethylamiodarone (DDEA) [periplasm]

399. Di-N-Desethylamiodarone (DDEA)  diffusion extracellular to periplasm
   Di-N-Desethylamiodarone (DDEA) [extracellular space] <-> Di-N-Desethylamiodarone (DDEA) [periplasm]

400. Desmethylastemozole Glucuronide diffusion extracellular to periplasm
   Desmethylastemozole Glucuronide [extracellular space] <-> Desmethylastemozole Glucuronide [periplasm]

401. Glucuronate transport in via proton symport Desmethylastemozole Glucuronide, periplasmatic
   Desmethylastemozole Glucuronide [periplasm] + proton [periplasm] -> Desmethylastemozole Glucuronide [cytosol] + proton [cytosol]

402. beta-glucuronidase reaction product export Desmethylastemizole, periplasmatic
   Desmethylastemizole [cytosol] -> Desmethylastemizole [periplasm]

403. Desmethylastemizole diffusion extracellular to periplasm
   Desmethylastemizole [extracellular space] <-> Desmethylastemizole [periplasm]

404. Gemcitabine diffusion extracellular to periplasm
   Gemcitabine [extracellular space] <-> Gemcitabine [periplasm]

405. Cytidine Deaminase (Gemcitabine), periplasmatic
   Gemcitabine + Water + proton -> 2,2-Difluorodeoxyuridine + Ammonium  (periplasm)

406. 2,2-Difluorodeoxyuridine diffusion extracellular to periplasm
   2,2-Difluorodeoxyuridine [extracellular space] <-> 2,2-Difluorodeoxyuridine [periplasm]

407. Deoxyguanosine diffusion extracellular to periplasm
   Deoxyguanosine [extracellular space] <-> Deoxyguanosine [periplasm]

408. deoxyguanosine transport in via proton symport, periplasmatic
   Deoxyguanosine [periplasm] + proton [periplasm] -> Deoxyguanosine [cytosol] + proton [cytosol]

409. 2,3-dihydroxicinnamic acid diffusion extracellular to periplasm
   2,3-dihydroxicinnamic acid [extracellular space] <-> 2,3-dihydroxicinnamic acid [periplasm]

410. 2,3-dihydroxicinnamic acid transport in via proton symport reversible, periplasmatic
   2,3-dihydroxicinnamic acid [periplasm] + proton [periplasm] <-> 2,3-dihydroxicinnamic acid [cytosol] + proton [cytosol]

411. 3-(2,3-Dihydroxyphenyl)propanoate diffusion extracellular to periplasm
   3-(2,3-Dihydroxyphenyl)propanoate [extracellular space] <-> 3-(2,3-Dihydroxyphenyl)propanoate [periplasm]

412. 3-(2,3-Dihydroxyphenyl)propanoate transport in via proton symport reversible, periplasmatic
   3-(2,3-Dihydroxyphenyl)propanoate [periplasm] + proton [periplasm] <-> 3-(2,3-Dihydroxyphenyl)propanoate [cytosol] + proton [cytosol]

413. Digoxin 16-Glucuronide diffusion extracellular to periplasm
   Digoxin 16-Glucuronide [extracellular space] <-> Digoxin 16-Glucuronide [periplasm]

414. Glucuronate transport in via proton symport Digoxin 16-Glucuronide, periplasmatic
   Digoxin 16-Glucuronide [periplasm] + proton [periplasm] -> Digoxin 16-Glucuronide [cytosol] + proton [cytosol]

415. beta-glucuronidase reaction product export Digoxin, periplasmatic
   Digoxin [cytosol] -> Digoxin [periplasm]

416. Digoxin diffusion extracellular to periplasm
   Digoxin [extracellular space] <-> Digoxin [periplasm]

417. Deoxyinosine diffusion extracellular to periplasm
   Deoxyinosine [extracellular space] <-> Deoxyinosine [periplasm]

418. deoxyinosine transport in via proton symport, periplasmatic
   Deoxyinosine [periplasm] + proton [periplasm] -> Deoxyinosine [cytosol] + proton [cytosol]

419. Deleobuvir Glucuronide diffusion extracellular to periplasm
   Deleobuvir Glucuronide [extracellular space] <-> Deleobuvir Glucuronide [periplasm]

420. Glucuronate transport in via proton symport Deleobuvir Glucuronide, periplasmatic
   Deleobuvir Glucuronide [periplasm] + proton [periplasm] -> Deleobuvir Glucuronide [cytosol] + proton [cytosol]

421. beta-glucuronidase reaction product export Deleobuvir, periplasmatic
   Deleobuvir [cytosol] -> Deleobuvir [periplasm]

422. Deleobuvir diffusion extracellular to periplasm
   Deleobuvir [extracellular space] <-> Deleobuvir [periplasm]

423. Dimethylamine diffusion extracellular to periplasm
   Dimethylamine [extracellular space] <-> Dimethylamine [periplasm]

424. Dimethylamine transport via proton symport, reversible, periplasmatic
   Dimethylamine [periplasm] + proton [periplasm] <-> Dimethylamine [cytosol] + proton [cytosol]

425. Dimethyl sulfoxide diffusion extracellular to periplasm
   Dimethyl sulfoxide [extracellular space] <-> Dimethyl sulfoxide [periplasm]

426. Dimethyl sulfide diffusion extracellular to periplasm
   Dimethyl sulfide [extracellular space] <-> Dimethyl sulfide [periplasm]

427. beta-glucuronidase reaction product export 5-O-Desmethyl Donepezil, periplasmatic
   5-O-Desmethyl Donepezil [cytosol] -> 5-O-Desmethyl Donepezil [periplasm]

428. 5-O-Desmethyl Donepezil diffusion extracellular to periplasm
   5-O-Desmethyl Donepezil [extracellular space] <-> 5-O-Desmethyl Donepezil [periplasm]

429. beta-glucuronidase reaction product export 6-O-Desmethyldonepezil, periplasmatic
   6-O-Desmethyldonepezil [cytosol] -> 6-O-Desmethyldonepezil [periplasm]

430. 6-O-Desmethyldonepezil diffusion extracellular to periplasm
   6-O-Desmethyldonepezil [extracellular space] <-> 6-O-Desmethyldonepezil [periplasm]

431. Donepezil Metabolite M11 diffusion extracellular to periplasm
   Donepezil Metabolite M11 [extracellular space] <-> Donepezil Metabolite M11 [periplasm]

432. Glucuronate transport in via proton symport Donepezil Metabolite M11, periplasmatic
   Donepezil Metabolite M11 [periplasm] + proton [periplasm] -> Donepezil Metabolite M11 [cytosol] + proton [cytosol]

433. Donepezil Metabolite M12 diffusion extracellular to periplasm
   Donepezil Metabolite M12 [extracellular space] <-> Donepezil Metabolite M12 [periplasm]

434. Glucuronate transport in via proton symport Donepezil Metabolite M12, periplasmatic
   Donepezil Metabolite M12 [periplasm] + proton [periplasm] -> Donepezil Metabolite M12 [cytosol] + proton [cytosol]

435. Donepezil Metabolite M13 diffusion extracellular to periplasm
   Donepezil Metabolite M13 [extracellular space] <-> Donepezil Metabolite M13 [periplasm]

436. Glucuronate transport in via proton symport Donepezil Metabolite M13, periplasmatic
   Donepezil Metabolite M13 [periplasm] + proton [periplasm] -> Donepezil Metabolite M13 [cytosol] + proton [cytosol]

437. Donepezil Metabolite M14 diffusion extracellular to periplasm
   Donepezil Metabolite M14 [extracellular space] <-> Donepezil Metabolite M14 [periplasm]

438. Glucuronate transport in via proton symport Donepezil Metabolite M14, periplasmatic
   Donepezil Metabolite M14 [periplasm] + proton [periplasm] -> Donepezil Metabolite M14 [cytosol] + proton [cytosol]

439. beta-glucuronidase reaction product export Donepezil Metabolite M9, periplasmatic
   Donepezil Metabolite M9 [cytosol] -> Donepezil Metabolite M9 [periplasm]

440. Donepezil Metabolite M9 diffusion extracellular to periplasm
   Donepezil Metabolite M9 [extracellular space] <-> Donepezil Metabolite M9 [periplasm]

441. Etravarine Dihydroxylated Glucuronide diffusion extracellular to periplasm
   Etravarine Dihydroxylated Glucuronide [extracellular space] <-> Etravarine Dihydroxylated Glucuronide [periplasm]

442. Glucuronate transport in via proton symport Etravarine Dihydroxylated Glucuronide, periplasmatic
   Etravarine Dihydroxylated Glucuronide [periplasm] + proton [periplasm] -> Etravarine Dihydroxylated Glucuronide [cytosol] + proton [cytosol]

443. beta-glucuronidase reaction product export Etravarine Dihydroxylated (M4  M5  M6), periplasmatic
   Etravarine Dihydroxylated (M4, M5, M6) [cytosol] -> Etravarine Dihydroxylated (M4, M5, M6) [periplasm]

444. Etravarine Dihydroxylated (M4, M5, M6) diffusion extracellular to periplasm
   Etravarine Dihydroxylated (M4, M5, M6) [extracellular space] <-> Etravarine Dihydroxylated (M4, M5, M6) [periplasm]

445. Dihydroxyvoriconazole Glucuronide diffusion extracellular to periplasm
   Dihydroxyvoriconazole Glucuronide [extracellular space] <-> Dihydroxyvoriconazole Glucuronide [periplasm]

446. Glucuronate transport in via proton symport Dihydroxyvoriconazole Glucuronide, periplasmatic
   Dihydroxyvoriconazole Glucuronide [periplasm] + proton [periplasm] -> Dihydroxyvoriconazole Glucuronide [cytosol] + proton [cytosol]

Subsystem: Transport, periplasmatic